Reactions with no subsystem in Salmonella dublin (strain CT_02021853) (part 5 of 6)
Subsystem of Path2Models BMID000000140723, a genome-scale metabolic model of Salmonella dublin (strain CT_02021853). It holds 889 reactions and 582 genes.

581. MNXR22552_i, EC 1.1.1.-
   NADH(2-) + CO(2) + D-ribulose 5-phosphate(2-) ⇌ 6-phosphonatooxy-D-gluconate + NAD(+)  (intracellular)

582. 4-(phosphonooxy)threonine:NAD oxidoreductase (MNXR16307_i), EC 1.1.1.262
   NADH(2-) + 3-ammonio-2-oxopropyl phosphate(1-) + CO(2) ⇌ 4-(phosphonooxy)-L-threonine + NAD(+)  (intracellular)
   Genes: MetaCyc_GH9O_115_MONOMER or MetaCyc_GH9O_201_MONOMER
   KEGG R05837

583. MNXR61444_i, EC 1.1.1.211, 1.1.1.35
   H(+) + NADH(2-) + 3-oxo-fatty acyl-CoA(4-) ⇌ a (3S)-3-hydroxyacyl-CoA + NAD(+)  (intracellular)
   Genes: MetaCyc_GH9O_4929_MONOMER

584. MNXR20333_i, EC 4.2.1.17, 4.2.1.74
   H2O + a trans-2-enoyl-CoA ⇌ a (3S)-3-hydroxyacyl-CoA  (intracellular)
   Genes: MetaCyc_GH9O_577_MONOMER

585. MNXR20609_i, EC 5.1.2.3
   a (3R)-3-hydroxyacyl-CoA ⇌ a (3S)-3-hydroxyacyl-CoA  (intracellular)
   Genes: MetaCyc_GH9O_4929_MONOMER

586. MNXR22918_i, EC 1.8.1.4
   H(+) + NADH(2-) + an [apo BCAA dehydrogenase E2 protein] N6-lipoyl-L-lysine ⇌ an [apo BCAA dehydrogenase E2 protein] N6-dihydrolipoyl-L-lysine + NAD(+)  (intracellular)
   Genes: MetaCyc_GH9O_191_MONOMER

587. MNXR61473_i, EC 1.8.1.4
   H(+) + NADH(2-) + a [lipoyl-carrier protein] N6-lipoyl-L-lysine ⇌ a [lipoyl-carrier protein] N6-dihydrolipoyl-L-lysine + NAD(+)  (intracellular)
   Genes: MetaCyc_GH9O_191_MONOMER

588. RXN-13872
   NAD(+) ⇌ cyclic ADP-ribose: C15H20N5O13P2 + nicotinamide  (intracellular)

589. RXN-13873
   cyclic ADP-ribose: C15H20N5O13P2 + H2O ⇌ ADP-D-ribose + H(+)  (intracellular)

590. Dihydrolipoamide:NAD+ oxidoreductase (MNXR55548_i), EC 1.8.1.4
   H(+) + NADH(2-) + lipoamide ⇌ (R)-dihydrolipoamide + NAD(+)  (intracellular)
   Genes: MetaCyc_GH9O_191_MONOMER
   KEGG R01698

591. MNXR22345_i, EC 1.1.1.35
   H(+) + NADH(2-) + 3-[(3aS,4S,5R,7aS)-5-hydroxy-7a-methyl-1-oxo-octahydro-1H-inden-4-yl]-3-oxopropanoyl-CoA ⇌ NAD(+) + 3-[(3aS,4S,5R,7aS)-5-hydroxy-7a-methyl-1-oxo-octahydro-1H-inden-4-yl]-3-hydroxypropanoyl-CoA  (intracellular)

592. MNXR22344_i, EC 4.2.1.-
   H2O + (2E)-3-[(3aS,4S,5R,7aS)-5-hydroxy-7a-methyl-1-oxo-octahydro-1H-inden-4-yl]prop-2-enoyl-CoA ⇌ 3-[(3aS,4S,5R,7aS)-5-hydroxy-7a-methyl-1-oxo-octahydro-1H-inden-4-yl]-3-hydroxypropanoyl-CoA  (intracellular)

593. acetyl-CoA:acetoin O-acetyltransferase (MNXR9077_i), EC 2.3.1.190
   H(+) + NADH(2-) + acetyl-CoA(4-) + acetaldehyde ⇌ CoA + acetoin + NAD(+)  (intracellular)
   Genes: MetaCyc_GH9O_845_MONOMER
   KEGG R09524

594. MNXR24085_i, EC 1.14.13.1
   2 H(+) + NADH(2-) + 5-chlorosalicylate + dioxygen ⇌ CO(2) + H2O + 4-chlorocatechol + NAD(+)  (intracellular)
   Genes: MetaCyc_GH9O_839_MONOMER

595. MNXR24084_i, EC 1.14.13.1
   2 H(+) + NADH(2-) + 4-chlorosalicylate + dioxygen ⇌ CO(2) + H2O + 4-chlorocatechol + NAD(+)  (intracellular)
   Genes: MetaCyc_GH9O_839_MONOMER

596. MNXR37884_i, EC 2.3.1.41
   CO(2) + a 3-oxo-myristoyl-[acp] + holo-[acyl-carrier protein] ⇌ a dodecanoyl-[acp] + a malonyl-[acp]  (intracellular)

597. MNXR37883_i, EC 2.3.1.41
   CO(2) + a 3-oxo-dodecanoyl-[acp] + holo-[acyl-carrier protein] ⇌ a decanoyl-[acp] + a malonyl-[acp]  (intracellular)

598. MNXR37881_i, EC 2.3.1.41
   CO(2) + a 3-oxo-octanoyl-[acp] + holo-[acyl-carrier protein] ⇌ a malonyl-[acp] + a hexanoyl-[acp]  (intracellular)

599. MNXR37315_i, EC 2.3.1.41
   a 3-oxo-cis-Δ7-tetradecenoyl-[acp] + CO(2) + holo-[acyl-carrier protein] ⇌ a cis-Δ5-dodecenoyl-[acp] + a malonyl-[acp]  (intracellular)

600. MNXR24132_i, EC 1.3.1.10
   H(+) + a trans-Δ3-cis-Δ5-dodecenoyl-[acp] + NADPH ⇌ a cis-Δ5-dodecenoyl-[acp] + NADP(+)  (intracellular)

601. MNXR32099_i, EC 1.3.1.54
   H(+) + NADPH + precorrin-6A ⇌ NADP(+) + precorrin-6B  (intracellular)
   Genes: MetaCyc_GH9O_1077_MONOMER

602. nitric oxide, NADPH2:oxygen oxidoreductase (MNXR3850_i), EC 1.14.12.17
   H(+) + 2 nitrate + NADP(+) ⇌ 2 nitric oxide + 2 dioxygen + NADPH  (intracellular)
   Genes: MetaCyc_GH9O_371_MONOMER
   KEGG R05725

603. MNXR22275_i, EC 1.7.9.-
   H2O + 2 an oxidized pseudoazurin + dinitrogen oxide ⇌ 2 H(+) + a reduced pseudoazurin + 2 nitric oxide  (intracellular)
   Genes: MetaCyc_GH9O_3524_MONOMER

604. MNXR62050_i, EC 1.7.2.5
   H2O + 2 ferricytochrome c + dinitrogen oxide ⇌ 2 H(+) + 2 a reduced c-type cytochrome + 2 nitric oxide  (intracellular)
   Genes: MetaCyc_GH9O_3523_MONOMER or MetaCyc_GH9O_3524_MONOMER

605. MNXR61999_i, EC 1.1.2.3
   (S)-lactate + 2 ferricytochrome c ⇌ 2 a reduced c-type cytochrome + pyruvate  (intracellular)
   Genes: MetaCyc_GH9O_4579_MONOMER

606. MNXR63083_i, EC 1.7.2.-
   3 H(+) + a reduced c-type cytochrome + nitric oxide ⇌ ferricytochrome c + hydroxylamine  (intracellular)

607. MNXR61914_i, EC 1.9.3.1
   2 H2O + 4 ferricytochrome c ⇌ 4 a reduced c-type cytochrome + dioxygen  (intracellular)

608. MNXR62554_i, EC 1.7.2.4
   H2O + 2 ferricytochrome c + dinitrogen ⇌ 2 H(+) + 2 a reduced c-type cytochrome + dinitrogen oxide  (intracellular)

609. MNXR61471_i, EC 1.7.2.2
   7 H(+) + nitrite + 6 a reduced c-type cytochrome ⇌ NH4(+) + 2 H2O + 6 ferricytochrome c  (intracellular)
   Genes: MetaCyc_GH9O_4314_MONOMER

610. MNXR62051_i, EC 1.7.2.1
   H2O + nitric oxide + ferricytochrome c ⇌ 2 H(+) + nitrite + a reduced c-type cytochrome  (intracellular)
   Genes: MetaCyc_GH9O_4314_MONOMER

611. MNXR62049_i, EC 1.9.6.1
   nitrite + ferricytochrome ⇌ nitrate + ferrocytochrome  (intracellular)
   Genes: MetaCyc_GH9O_731_MONOMER

612. MNXR24220_i, EC 1.7.2.2
   7 H(+) + nitrite + 6 a reduced cytochrome c552 ⇌ 6 an oxidized cytochrome c552 + NH4(+) + 2 H2O  (intracellular)
   Genes: MetaCyc_GH9O_4314_MONOMER or MetaCyc_GH9O_5266_MONOMER

613. MNXR24226_i
   H(+) + NH4(+) ⇌ NH4(+)  (intracellular)

614. MNXR21397_i, EC 6.3.1.-
   H(+) + diphosphate(3-) + N-acetylmuramoyl-L-alanyl-D-isoglutaminyl-N-(β-D-asparaginyl)-L-lysyl-D-alanyl-D-alanine-diphosphoundecaprenyl-N-acetylglucosamine + AMP ⇌ N-acetylmuramoyl-L-alanyl-D-isoglutaminyl-N-(β-D-asparatyl)-L-lysyl-D-alanyl-D-alanine-diphosphoundecaprenyl-N-acetylglucosamine + NH4(+) + ATP  (intracellular)
   Genes: MetaCyc_GH9O_4811_MONOMER

615. MNXR57681_i, EC 3.5.1.-, 3.5.1.19
   pyrazinecarboxamide + H2O ⇌ pyrazine-2-carboxylate + NH4(+)  (intracellular)
   Genes: MetaCyc_GH9O_2048_MONOMER

616. MNXR37222_i, EC 2.5.1.61
   4 H(+) + H2O + 4 porphobilinogen(1-) ⇌ 4 H(+) + 4 NH4(+) + hydroxymethylbilane  (intracellular)
   Genes: MetaCyc_GH9O_4876_MONOMER

617. MNXR32575_i, EC 4.2.1.75
   H2O + uroporphyrinogen III(8-) ⇌ hydroxymethylbilane  (intracellular)
   Genes: MetaCyc_GH9O_4875_MONOMER

618. MNXR24109_i, EC 3.5.4.-
   H2O + [tRNAArg2]-adenosine34 ⇌ NH4(+) + [tRNAArg2]-inosine34  (intracellular)
   Genes: MetaCyc_GH9O_356_MONOMER

619. MNXR63351_i
   2 H(+) + H2O + dioxygen + 4-Imidazolone-5-propanoate ⇌ NH4(+) + formate + 4-oxoglutaramate  (intracellular)

620. MNXR37985_i
   H2O + 4-deoxy-4-formamido-α-L-arabinopyranosyl ditrans,octacis-undecaprenyl phosphate ⇌ 4-amino-4-deoxy-alpha-L-arabinopyranosyl ditrans,octacis-undecaprenyl phosphate + formate  (intracellular)

621. MNXR63857_i, EC 2.4.2.43
   2 4-amino-4-deoxy-alpha-L-arabinopyranosyl ditrans,octacis-undecaprenyl phosphate + Kdo2-lipid A(6-) ⇌ (beta-L-Ara4N)2-(KDO)2-lipid A(2-) + 2 ditrans,octacis-undecaprenyl phosphate  (intracellular)
   Genes: MetaCyc_GH9O_678_MONOMER

622. MNXR63867_i, EC 2.7.8.30
   UDP + 4-deoxy-4-formamido-α-L-arabinopyranosyl ditrans,octacis-undecaprenyl phosphate ⇌ UDP-4-deoxy-4-formamido-beta-L-arabinose + ditrans,octacis-undecaprenyl phosphate  (intracellular)
   Genes: MetaCyc_GH9O_681_MONOMER

623. glycinamide ribonucleotide transformylase (MNXR2552_i), EC 2.1.2.-
   H(+) + N(2)-formyl-N(1)-(5-phospho-D-ribosyl)glycinamide(2-) + ADP + phosphate ⇌ ATP + formate + N(1)-(5-phospho-D-ribosyl)glycinamide(1-)  (intracellular)
   Genes: MetaCyc_GH9O_442_MONOMER or MetaCyc_GH9O_1284_MONOMER
   KEGG R06974

624. MNXR22864_i
   H2O + formyl-isoglutamine ⇌ formate + L-isoglutamine  (intracellular)

625. MNXR62898_i, EC 4.1.99.-
   H2O + octadecanal ⇌ H(+) + heptadecane + formate  (intracellular)

626. Octadecanal alkane-lyase (MNXR8543_i), EC 4.1.99.5
   H2O + heptadecane + formate + 2 NADP(+) ⇌ H(+) + octadecanal + dioxygen + 2 NADPH  (intracellular)
   KEGG R03728

627. MNXR62451_i, EC 1.2.1.80
   H(+) + NADPH + a stearoyl-[acp] ⇌ octadecanal + NADP(+) + holo-[acyl-carrier protein]  (intracellular)

628. MNXR62885_i, EC 6.2.1.20
   diphosphate(3-) + AMP + a palmitoyl-[acp] ⇌ palmitate + ATP + holo-[acyl-carrier protein]  (intracellular)

629. RXN3O-1803
   a palmitoyl-[acp] + a malonyl-[acp] ⇌ a 3-oxo-stearoyl-[acp] + CO(2) + holo-[acyl-carrier protein]  (intracellular)

630. MNXR62886_i, EC 6.2.1.20
   stearate + ATP + holo-[acyl-carrier protein] ⇌ diphosphate(3-) + AMP + a stearoyl-[acp]  (intracellular)

631. MNXR24126_i
   diphosphate(3-) + AMP + a tRNA 2-thiouridine34 + a [TusE sulfur carrier protein]-L-cysteine ⇌ a tRNA uridine34 + a [TusE sulfur carrier protein]-S-sulfanylcysteine + ATP  (intracellular)
   Genes: MetaCyc_GH9O_2277_MONOMER

632. MNXR54932_i, EC 6.2.1.20
   ATP + laurate + holo-[acyl-carrier protein] ⇌ diphosphate(3-) + AMP + a dodecanoyl-[acp]  (intracellular)
   Genes: MetaCyc_GH9O_3736_MONOMER

633. MNXR63196_i, EC 6.3.4.19
   2 H(+) + diphosphate(3-) + AMP + a [tRNAIle2]-2-lysidine34 ⇌ a [tRNAIle2]-cytidine34 + ATP + L-lysinium(1+)  (intracellular)
   Genes: MetaCyc_GH9O_300_MONOMER

634. MNXR62640_i, EC 2.5.1.3
   2 H(+) + 2-Methyl-4-amino-5-hydroxymethylpyrimidine diphosphate + 2-(2-carboxy-4-methylthiazol-5-yl)ethyl phosphate ⇌ diphosphate(3-) + CO(2) + thiamine(1+) monophosphate(2-)  (intracellular)
   Genes: MetaCyc_GH9O_5142_MONOMER

635. MNXR24053_i
   CO(2) + Cl(-) + protoanemonin ⇌ (2-chloro-5-oxo-2,5-dihydro-2-furyl)acetate  (intracellular)

636. MNXR13050_i
   H2O + (2-chloro-5-oxo-2,5-dihydro-2-furyl)acetate ⇌ 2 H(+) + Cl(-) + maleylacetate  (intracellular)

637. MNXR61974_i, EC 2.5.1.18
   H(+) + 2,4-dinitrophenyl-S-glutathione + Cl(-) ⇌ 1-chloro-2,4-dinitrobenzene + glutathione  (intracellular)
   Genes: MetaCyc_GH9O_3912_MONOMER or MetaCyc_GH9O_4566_MONOMER

638. MNXR62674_i, EC 1.8.4.9
   3 H(+) + selenous acid + AMP + glutathione disulfide(2-) ⇌ 2 H(+) + adenosine 5'-phosphoselenate + 2 glutathione  (intracellular)

639. MNXR23095_i
   glutathione + intracellular S0 ⇌ S-sulfanylglutathionate(1-)  (intracellular)

640. MNXR37333_i
   2 H(+) + 2 S-sulfanylglutathionate(1-) ⇌ bisorganyltrisulfane + hydrogen sulfide  (intracellular)

641. MNXR20655_i, EC 1.8.4.-
   2 glutathione + an oxidized glutaredoxin ⇌ glutathione disulfide(2-) + a reduced glutaredoxin  (intracellular)

642. MNXR24028_i, EC 1.20.4.1
   H2O + arsenite(1-) + an oxidized glutaredoxin ⇌ a reduced glutaredoxin + arsenate(2-)  (intracellular)
   Genes: MetaCyc_GH9O_5408_MONOMER

643. MNXR37677_i, EC 2.4.2.1
   purine ribonucleoside + arsenate(2-) ⇌ ribose-1-arsenate + purine nucleobase  (intracellular)
   Genes: MetaCyc_GH9O_532_MONOMER or MetaCyc_GH9O_5740_MONOMER

644. RXN-14029
   a purine 2'-deoxyribonucleoside: + phosphate ⇌ purine nucleobase + 2-deoxy-alpha-D-ribose 1-phosphate(2-)  (intracellular)
   Genes: MetaCyc_GH9O_532_MONOMER or MetaCyc_GH9O_5740_MONOMER

645. MNXR37237_i, EC 2.4.2.1
   purine ribonucleoside + phosphate ⇌ alpha-D-ribose 1-phosphate(2-) + purine nucleobase  (intracellular)
   Genes: MetaCyc_GH9O_532_MONOMER or MetaCyc_GH9O_5740_MONOMER

646. R03758 (MNXR731_i), EC 1.1.1.103
   2 H(+) + L-2-amino-3-oxobutanoate ⇌ ammonioacetone + CO(2)  (intracellular)
   KEGG R03758

647. MNXR24112_i, EC 1.2.4.1
   H(+) + pyruvate + a [pyruvate dehydrogenase E2 protein] N6-lipoyl-L-lysine ⇌ CO(2) + a [pyruvate dehydrogenase E2 protein] N6-S-acetyldihydrolipoyl-L-lysine  (intracellular)
   Genes: MetaCyc_GH9O_188_MONOMER or MetaCyc_GH9O_2586_MONOMER

648. MNXR62612_i
   Thiamine diphosphate + a [pyruvate dehydrogenase E2 protein] N6-S-acetyldihydrolipoyl-L-lysine ⇌ a [pyruvate dehydrogenase E2 protein] N6-lipoyl-L-lysine + 2-Hydroxyethyl-ThPP  (intracellular)
   Genes: MetaCyc_GH9O_188_MONOMER or MetaCyc_GH9O_2586_MONOMER

649. 2-Acetolactate pyruvate-lyase (carboxylating) (MNXR56370_i), EC 2.2.1.6
   pyruvate + 2-Hydroxyethyl-ThPP ⇌ H(+) + 2-acetyllactate + Thiamine diphosphate  (intracellular)
   Genes: SeD_A0125 or SeD_A0126 or SeD_A4184 or SeD_A4185 or SeD_A4291 or SeD_A4292
   KEGG R03050, R04672

650. MNXR57101_i, EC 2.7.6.2
   H(+) + AMP + Thiamine diphosphate ⇌ ATP + thiamine(1+)  (intracellular)

651. MNXR5103_i, EC 2.7.1.89
   H(+) + thiamine(1+) monophosphate(2-) + ADP ⇌ ATP + thiamine(1+)  (intracellular)
   Genes: MetaCyc_GH9O_2311_MONOMER

652. MNXR5047_i, EC 3.1.3.2
   H2O + thiamine(1+) monophosphate(2-) ⇌ thiamine(1+) + phosphate  (intracellular)
   Genes: MetaCyc_GH9O_5223_MONOMER

653. MNXR9219_i, EC 2.1.1.196
   2 H(+) + S-adenosyl-L-methionine + cobalt-precorrin-7 ⇌ CO(2) + S-adenosyl-L-homocysteine + cobalt-precorrin-8x  (intracellular)
   Genes: MetaCyc_GH9O_1072_MONOMER

654. MNXR37818_i
   cobalt-precorrin-8x ⇌ cobyrinate  (intracellular)
   Genes: MetaCyc_GH9O_1070_MONOMER

655. MNXR17541_i, EC 2.1.1.-
   H(+) + S-adenosyl-L-homocysteine + cobalt-precorrin-7 ⇌ S-adenosyl-L-methionine + cobalt-precorrin-6B  (intracellular)
   Genes: MetaCyc_GH9O_1072_MONOMER

656. MNXR1262_i
   H(+) + cobalt-precorrin-6A + NADPH ⇌ cobalt-precorrin-6B + NADP(+)  (intracellular)
   Genes: MetaCyc_GH9O_1077_MONOMER

657. 5,6,7,8-tetrahydropteridine:NADP+ oxidoreductase (MNXR7654_i), EC 1.5.1.34
   H(+) + 6,7-dihydropteridine + NADPH ⇌ 5,6,7,8-tetrahydropteridine + NADP(+)  (intracellular)
   Genes: MetaCyc_GH9O_2979_MONOMER
   KEGG R07355

658. MNXR22677_i
   H(+) + N-acetyl-L-2-aminoadipate 6-phosphate + NADPH ⇌ N-acetyl-L-2-aminoadipate semialdehyde + NADP(+) + phosphate  (intracellular)
   Genes: MetaCyc_GH9O_5096_MONOMER

659. MNXR37817_i, EC 2.1.1.133
   S-adenosyl-L-homocysteine + cobalt-precorrin-5A ⇌ S-adenosyl-L-methionine + cobalt-precorrin-4  (intracellular)
   Genes: MetaCyc_GH9O_1074_MONOMER

660. MNXR37816_i, EC 2.1.1.131
   H(+) + S-adenosyl-L-methionine + cobalt-precorrin-3 ⇌ S-adenosyl-L-homocysteine + cobalt-precorrin-4  (intracellular)
   Genes: MetaCyc_GH9O_1076_MONOMER

661. MNXR37815_i, EC 2.1.1.151
   H(+) + S-adenosyl-L-homocysteine + cobalt-precorrin-3 ⇌ S-adenosyl-L-methionine + cobalt-precorrin-2  (intracellular)
   Genes: MetaCyc_GH9O_1079_MONOMER

662. MNXR36765_i, EC 2.1.1.131
   2 H(+) + precorrin-4(8-) + S-adenosyl-L-homocysteine ⇌ S-adenosyl-L-methionine + precorrin-3B  (intracellular)
   Genes: MetaCyc_GH9O_1076_MONOMER

663. MNXR9218_i, EC 2.1.1.195
   2 H(+) + S-adenosyl-L-homocysteine + cobalt-precorrin-6A ⇌ S-adenosyl-L-methionine + cobalt-precorrin-5B  (intracellular)
   Genes: MetaCyc_GH9O_1071_MONOMER

664. MNXR9226_i, EC 3.7.1.12
   H2O + cobalt-precorrin-5A ⇌ H(+) + cobalt-precorrin-5B + acetaldehyde  (intracellular)
   Genes: MetaCyc_GH9O_1075_MONOMER

665. fluoroacetaldehyde:L-threonine aldehydetransferase (MNXR8202_i), EC 2.2.1.8
   4-fluoro-L-threonine zwitterion + acetaldehyde ⇌ L-threonine zwitterion + fluoroacetaldehyde  (intracellular)
   KEGG R07247

666. MNXR63891_i, EC 4.1.2.5
   2-amino-3-hydroxybutanoic acid ⇌ glycine + acetaldehyde  (intracellular)
   Genes: MetaCyc_GH9O_373_MONOMER

667. MNXR22261_i, EC 1.4.3.19
   H(+) + 2-iminoacetate + hydrogen peroxide ⇌ glycine + dioxygen  (intracellular)

668. MNXR3652_i, EC 1.5.3.2
   H2O + N(alpha)-methyl-L-tryptophan zwitterion + dioxygen ⇌ hydrogen peroxide + formaldehyde + L-tryptophan zwitterion  (intracellular)
   Genes: MetaCyc_GH9O_2367_MONOMER

669. methanol:hydrogen-peroxide oxidoreductase (MNXR4427_i), EC 1.11.1.21, 1.11.1.6, 1.11.1.7
   2 H2O + formaldehyde ⇌ methanol + hydrogen peroxide  (intracellular)
   Genes: SeD_A2026 or SeD_A4512
   KEGG R00602

670. MNXR37225_i, EC 3.1.1.11
   H2O + a pectin ⇌ methanol + a pectate  (intracellular)
   Genes: MetaCyc_GH9O_2730_MONOMER

671. MNXR22497_i, EC 3.1.1.11
   methanol + a homogalacturonan ⇌ methylesterified 1,4-α-D-galacturonosyl + H2O  (intracellular)
   Genes: MetaCyc_GH9O_2730_MONOMER

672. R09093 (MNXR18591_i)
   (6R)-5,10-methylenetetrahydrofolate + H2O ⇌ formaldehyde + (6S)-5,6,7,8-tetrahydrofolate  (intracellular)
   KEGG R09093

673. L-phenylalanine,tetrahydrobiopterin:oxygen oxidoreductase(4-hydroxylating) (MNXR4244_i), EC 1.14.16.1
   5,6,7,8-tetrahydrobiopterin + dioxygen + L-phenylalanine ⇌ 4a-hydroxytetrahydrobiopterin + L-tyrosine zwitterion  (intracellular)
   KEGG R07211

674. MNXR57578_i, EC 4.1.99.19
   2 H(+) + 2-iminoacetate + 5'-deoxyadenosine + L-methionine zwitterion + 4-methylphenol + an oxidized electron acceptor ⇌ S-adenosyl-L-methionine + AH2 + L-tyrosine zwitterion  (intracellular)
   Genes: MetaCyc_GH9O_5138_MONOMER

675. MNXR24277_i
   S-adenosyl-L-homocysteine + a methylated ribosomal protein L11 ⇌ S-adenosyl-L-methionine + a non-methylated ribosomal protein L11  (intracellular)
   Genes: MetaCyc_GH9O_4204_MONOMER

676. MNXR64212_i, EC 2.1.1.35
   H(+) + S-adenosyl-L-homocysteine + a tRNA containing 5-methyluridine54 ⇌ S-adenosyl-L-methionine + a tRNA uridine54  (intracellular)
   Genes: MetaCyc_GH9O_5104_MONOMER

677. MNXR57399_i, EC 2.1.1.189
   H(+) + 5-methyluracil747 in 23S rRNA + S-adenosyl-L-homocysteine ⇌ uracil747 in 23S rRNA + S-adenosyl-L-methionine  (intracellular)
   Genes: MetaCyc_GH9O_3669_MONOMER

678. MNXR49698_i, EC 2.1.1.-
   S-adenosyl-L-homocysteine + a methylated methyl acceptor ⇌ S-adenosyl-L-methionine + a demethylated methyl acceptor  (intracellular)

679. S-Adenosyl-L-methionine:unsaturated-phospholipid methyltransferase (cyclizing) (MNXR19362_i), EC 2.1.1.79
   H(+) + S-adenosyl-L-homocysteine + a phospholipid cyclopropane fatty acid ⇌ a phospholipid olefinic fatty acid + S-adenosyl-L-methionine  (intracellular)
   Genes: MetaCyc_GH9O_1894_MONOMER
   KEGG R03411

680. MNXR19361_i, EC 2.1.1.77
   H(+) + S-adenosyl-L-homocysteine + a protein L-β-isoaspartate α-methyl ester ⇌ S-adenosyl-L-methionine + a [protein]-L-β-isoaspartate  (intracellular)
   Genes: MetaCyc_GH9O_3631_MONOMER

681. MNXR22215_i
   2 Fe(2+) + 2 dioxygen ⇌ 2 Fe(3+) + 2 superoxide  (intracellular)

682. MNXR62621_i
   H(+) + Fe(2+) + hydrogen peroxide ⇌ Fe(3+) + H2O + hydroxyl  (intracellular)

683. MNXR62372_i
   H(+) + 8-oxo-dGTP ⇌ dGTP(3-) + hydroxyl  (intracellular)

684. MNXR62371_i
   H(+) + 8-oxo-GTP ⇌ GTP + hydroxyl  (intracellular)

685. superoxide:superoxide oxidoreductase (MNXR4893_i), EC 1.15.1.1
   2 H(+) + 2 superoxide ⇌ hydrogen peroxide + dioxygen  (intracellular)
   Genes: MetaCyc_GH9O_1878_MONOMER or MetaCyc_GH9O_1888_MONOMER
   KEGG R00275

686. R09996 (MNXR21517_i)
   dioxygen + dinitrogen ⇌ 2 nitric oxide  (intracellular)
   KEGG R09996

687. MNXR20832_i, EC 1.14.13.1
   2 H(+) + NADH(2-) + 5-methylsalicylate + dioxygen ⇌ CO(2) + H2O + NAD(+) + 4-methylcatechol  (intracellular)
   Genes: MetaCyc_GH9O_839_MONOMER

688. MNXR63219_i
   H(+) + a 2(R)-hydroperoxy fatty acid ⇌ CO(2) + H2O + fatty aldehyde  (intracellular)

689. MNXR62608_i, EC 4.1.1.32
   CO(2) + phosphoenolpyruvate + IDP ⇌ ITP(3-) + oxaloacetate  (intracellular)
   Genes: MetaCyc_GH9O_4345_MONOMER or MetaCyc_GH9O_5094_MONOMER

690. MNXR20176_i, EC 6.3.4.15
   a biotinylated [BCCP monomer] + diphosphate(3-) + AMP ⇌ a [biotin-carboxyl-carrier protein monomer] + ATP + biotin  (intracellular)
   Genes: MetaCyc_GH9O_5115_MONOMER

691. MNXR63936_i, EC 1.-.-.-
   thioredoxin + biotinate sulfoxide ⇌ thioredoxin disulfide + H2O + biotin  (intracellular)
   Genes: MetaCyc_GH9O_4517_MONOMER

692. Biotin:apo-[propionyl-CoA:carbon-dioxide ligase (ADP-forming)] (MNXR20056_i), EC 6.3.4.10
   diphosphate(3-) + AMP + [propionyl-CoA:carbon-dioxide ligase (ADP-forming)] ⇌ apo-[propionyl-CoA:carbon-dioxide ligase (ADP-forming)] + ATP + biotin  (intracellular)
   Genes: MetaCyc_GH9O_5115_MONOMER
   KEGG R04582

693. Biotin:apo[methylmalonyl-CoA:pyruvate carboxyltransferase] ligase (AMP-forming) (MNXR56456_i), EC 6.3.4.11, 6.3.4.9
   ATP + biotin + a calmodulin L-lysine ⇌ diphosphate(3-) + AMP + [3-methylcrotonoyl-CoA:carbon-dioxide ligase(ADP-forming)]  (intracellular)
   Genes: MetaCyc_GH9O_5115_MONOMER
   KEGG R04563, R04604

694. MNXR20058_i, EC 6.3.4.9
   diphosphate(3-) + AMP + [methylmalonyl-CoA:pyruvate carboxytransferase] ⇌ a apo-[methylmalonyl-CoA:pyruvate carboxytransferase] + ATP + biotin  (intracellular)
   Genes: MetaCyc_GH9O_5115_MONOMER

695. Acid:CoA ligase (AMP-forming) (MNXR26520_i), EC 6.2.1.2
   diphosphate(3-) + AMP + acyl-CoA ⇌ CoA + ATP + fatty acid anion  (intracellular)
   Genes: MetaCyc_GH9O_1981_MONOMER
   KEGG R00389

696. Acyl phosphate phosphohydrolase (MNXR6741_i), EC 3.6.1.7
   H(+) + fatty acid anion + phosphate ⇌ acyl monophosphate + H2O  (intracellular)
   Genes: MetaCyc_GH9O_2470_MONOMER
   KEGG R00539

697. Acyl-CoA hydrolase (MNXR10704_i), EC 3.1.2.18, 3.1.2.19, 3.1.2.20
   H2O + acyl-CoA ⇌ H(+) + CoA + fatty acid anion  (intracellular)
   Genes: MetaCyc_GH9O_3103_MONOMER
   KEGG R00383

698. MNXR63924_i, EC 2.4.1.-
   2 H(+) + diphosphate(3-) + AMP + glutamyl-queuosine at position 34 of a tRNAAsp ⇌ ATP + L-glutamate + queuosine at position 34 of a tRNAAsp  (intracellular)
   Genes: MetaCyc_GH9O_235_MONOMER

699. MNXR62071_i, EC 2.7.7.19
   ATP + messenger RNA ⇌ diphosphate(3-) + messenger RNA  (intracellular)
   Genes: MetaCyc_GH9O_234_MONOMER

700. 2,3-dihydroxybenzoate:L-serine ligase (MNXR20335_i), EC 6.3.2.14
   3 H(+) + 6 diphosphate(3-) + 6 AMP + enterobactin ⇌ 6 ATP + 3 2,3-dihydroxybenzoate + 3 L-serine  (intracellular)
   Genes: MetaCyc_GH9O_2960_MONOMER or MetaCyc_GH9O_2968_MONOMER
   KEGG R07644

701. MNXR21418_i, EC 2.7.7.80
   a carboxy-adenylated small subunit of molybdopterin synthase + diphosphate(3-) ⇌ a small subunit of molybdopterin synthase + ATP  (intracellular)

702. MNXR63502_i, EC 2.7.7.75
   H(+) + ATP + molybdopterin(3-) ⇌ diphosphate(3-) + adenylyl-molybdopterin  (intracellular)
   Genes: MetaCyc_GH9O_8_MONOMER

703. adenylyl-molybdopterin:molybdate molybdate transferase (AMP-forming) (MNXR61222_i), EC 2.10.1.1
   H(+) + molybdic acid + adenylyl-molybdopterin ⇌ 3 H(+) + AMP + H2O + MoO2-molybdopterin cofactor  (intracellular)
   Genes: MetaCyc_GH9O_2648_MONOMER
   KEGG R09735

704. MNXR64146_i, EC 6.2.1.-
   diphosphate(3-) + AMP + a (R)-2-hydroxy straight chain 2,3,4-saturated fatty acyl CoA ⇌ CoA + ATP + a (R)-2-hydroxy straight chain 2,3,4-saturated fatty acid  (intracellular)

705. MNXR61616_i, EC 2.7.7.61
   2 H(+) + a citrate lyase apo-[acyl-carrier protein] + 2'-(5''-triphosphoribosyl)-3'-dephospho-CoA ⇌ diphosphate(3-) + a citrate lyase holo-[acyl-carrier protein]  (intracellular)
   Genes: MetaCyc_GH9O_2933_MONOMER

706. MNXR63945_i, EC 3.1.7.2
   H(+) + diphosphate(3-) + GTP ⇌ H(+) + guanosine 3'-diphosphate 5'-triphosphate + H2O  (intracellular)
   Genes: MetaCyc_GH9O_4632_MONOMER

707. MNXR37323_i, EC 6.2.1.-
   diphosphate(3-) + AMP + OPC8-CoA ⇌ CoA + ATP + 3-oxo-2-(cis-2'-pentenyl)-cyclopentane-1-octanoate  (intracellular)

708. MNXR61474_i, EC 1.8.4.12
   thioredoxin + a protein-L-methionine-(R)-S-oxide ⇌ thioredoxin disulfide + H2O + L-methionine zwitterion  (intracellular)
   Genes: MetaCyc_GH9O_2051_MONOMER

709. Formyl-L-methionyl peptide amidohydrolase (MNXR7342_i), EC 3.5.1.88
   H2O + formyl-L-methionyl peptide ⇌ H(+) + formate + methionyl peptide  (intracellular)
   Genes: MetaCyc_GH9O_4238_MONOMER
   KEGG R05635

710. 2,3-diaminopropanoate ammonia-lyase (adding water; pyruvate-forming) (MNXR1428_i), EC 4.3.1.15
   H(+) + 3-amino-L-alanine + H2O ⇌ 2 NH4(+) + pyruvate  (intracellular)
   Genes: MetaCyc_GH9O_2503_MONOMER
   KEGG R00195

711. MNXR61446_i, EC 1.1.2.5
   2 H(+) + 2 a reduced cytochrome c-553 + pyruvate ⇌ 2 an oxidized cytochrome c-553 + (R)-lactate  (intracellular)
   Genes: MetaCyc_GH9O_850_MONOMER or MetaCyc_GH9O_1622_MONOMER

712. MNXR61613_i, EC 2.7.3.9
   pyruvate + 3'-phospho-L-histidine ⇌ a [protein]-L-histidine + phosphoenolpyruvate  (intracellular)
   Genes: MetaCyc_GH9O_520_MONOMER

713. 3-mercaptopyruvate:cyanide sulfurtransferase (MNXR3449_i), EC 2.8.1.2
   H(+) + pyruvate + isothiocyanic acid ⇌ H(+) + 3-mercaptopyruvate + hydrogen cyanide  (intracellular)
   Genes: MetaCyc_GH9O_403_MONOMER
   KEGG R03106

714. MNXR22557_i
   pyruvate + hydroxylamine ⇌ H2O + pyruvate oxime  (intracellular)

715. MNXR61854_i, EC 4.1.3.3
   pyruvate + N-acetyl-alpha-D-mannosamine ⇌ N-acetylneuraminate  (intracellular)
   Genes: MetaCyc_GH9O_4153_MONOMER

716. MNXR63875_i, EC 6.4.1.2
   a biotinylated [BCCP dimer] + malonyl-CoA ⇌ a carboxylated-biotinylated [BCCP dimer] + acetyl-CoA(4-)  (intracellular)

717. MNXR22346_i, EC 3.1.2.-
   H2O + 3-[(3aS,4S,5R,7aS)-5-hydroxy-7a-methyl-1-oxo-octahydro-1H-inden-4-yl]-3-oxopropanoyl-CoA ⇌ H(+) + 3-[(3aS,4S,5R,7aS)-5-hydroxy-7a-methyl-1-oxo-octahydro-1H-indene-4-carboxylate + acetyl-CoA(4-)  (intracellular)

718. MNXR20332_i, EC 5.3.3.8
   a cis-3-enoyl-CoA ⇌ a trans-2-enoyl-CoA  (intracellular)
   Genes: MetaCyc_GH9O_4929_MONOMER

719. MNXR61807_i, EC 3.4.24.-, 3.4.24.55, 3.4.24.76, 3.4.24.77
   H2O + protein polypeptide chain ⇌ a peptide  (intracellular)
   Genes: MetaCyc_GH9O_568_MONOMER or MetaCyc_GH9O_887_MONOMER or MetaCyc_GH9O_1288_MONOMER or MetaCyc_GH9O_1526_MONOMER or MetaCyc_GH9O_2045_MONOMER or MetaCyc_GH9O_4075_MONOMER or MetaCyc_GH9O_4186_MONOMER

720. ATP:protein phosphotransferase (MNXR59119_i), EC 2.7.1.13, 2.7.11.1, 2.7.11.10, 2.7.11.11, 2.7.11.12, 2.7.11.13, 2.7.11.17, 2.7.11.21, 2.7.11.22, 2.7.11.24, 2.7.11.25, 2.7.11.30, 2.7.11.8, 2.7.11.9, 2.7.12.1, 2.7.12.2
   ATP + protein polypeptide chain ⇌ a phosphoprotein + ADP  (intracellular)
   Genes: MetaCyc_GH9O_4945_MONOMER
   KEGG R00162

721. Phosphoprotein phosphohydrolase (MNXR59120_i), EC 3.1.3.16
   H2O + a phosphoprotein ⇌ protein polypeptide chain + phosphate  (intracellular)
   Genes: MetaCyc_GH9O_3607_MONOMER
   KEGG R00164

722. L-Leucyl-tRNA:protein leucyltransferase (MNXR59540_i), EC 2.3.2.6
   Leu-tRNA(Leu) + protein polypeptide chain ⇌ L-leucyl-protein + polynucleotide  (intracellular)
   Genes: MetaCyc_GH9O_2564_MONOMER
   KEGG R03813

723. MNXR61873_i, EC 3.1.1.29
   H2O + N-substituted aminoacyl-tRNA ⇌ an N-substituted amino acid + polynucleotide  (intracellular)
   Genes: MetaCyc_GH9O_1441_MONOMER

724. MNXR63853_i
   polynucleotide ⇌ tRNA containing 5,6-dihydrouridine  (intracellular)
   Genes: MetaCyc_GH9O_840_MONOMER or MetaCyc_GH9O_4208_MONOMER or MetaCyc_GH9O_5215_MONOMER

725. MNXR63856_i
   sn-glycerol 1-phosphate(2-) + a diacylglycerol prolipoprotein ⇌ a prolipoprotein + sn-glycerol 3-phosphate(2-)  (intracellular)
   Genes: MetaCyc_GH9O_3724_MONOMER

726. MNXR63889_i
   H(+) + ADP + 3-(3-sn-phosphatidyl)-sn-glycerol 1-phosphate ⇌ ATP + sn-glycerol 3-phosphate(2-)  (intracellular)
   Genes: MetaCyc_GH9O_881_MONOMER

727. UDP-N-acetylmuramoyl-L-alanyl-D-glutamyl-6-carboxy-L-lysyl-D-alanyl-D-alanine carboxypeptidase (MNXR60968_i), EC 3.4.17.8
   D-alanine zwitterion + UDP-N-acetylmuramoyl-L-alanyl-D-glutamyl-meso-2,6-diaminoheptanedioate-D-alanine(4-) ⇌ UDP-N-acetylmuramoyl-L-alanyl-D-glutamyl-6-carboxy-L-lysyl-D-alanyl-D-alanine + H2O  (intracellular)
   Genes: MetaCyc_GH9O_1039_MONOMER or MetaCyc_GH9O_4106_MONOMER
   KEGG R08850

728. MNXR62278_i, EC 3.4.16.4
   H(+) + a peptidoglycan with D,D cross-link (S. aureus) + 4 D-alanine zwitterion + Undecaprenyl diphosphate ⇌ 2 a peptidoglycan dimer (S. aureus) + 3 H2O  (intracellular)
   Genes: MetaCyc_GH9O_1039_MONOMER or MetaCyc_GH9O_4106_MONOMER

729. MNXR62348_i, EC 3.4.16.4
   a peptidoglycan dimer (meso-diaminopimelate containing) + 2 H2O ⇌ a peptidoglycan with D,D cross-links (meso-diaminopimelate containing) + 2 D-alanine zwitterion + Undecaprenyl diphosphate  (intracellular)
   Genes: MetaCyc_GH9O_1039_MONOMER or MetaCyc_GH9O_4106_MONOMER

730. MNXR62358_i, EC 3.4.16.4
   H(+) + a peptidoglycan with D,D cross-link (E. faecium) + 4 D-alanine zwitterion + Undecaprenyl diphosphate ⇌ 2 a peptidoglycan dimer (E. faeciums) + 3 H2O  (intracellular)
   Genes: MetaCyc_GH9O_1039_MONOMER or MetaCyc_GH9O_4106_MONOMER